One subsystem of Serinicoccus-marinus (paromita98/RECONSTRUCTION-OF-GENOME-SCALE-METABOLIC-MODEL), a genome-scale metabolic model of Serinicoccus marinus: 7 reactions.

1. ATP:cob(I)yrinic acid-a,c-diamide Cobeta-adenosyltransferase, EC 2.5.1.17
   ATP + Cob(I)yrinate diamide <-> Triphosphate + Adenosyl cobyrinate diamide  (cytosol)

2. ATP:cobinamide Cobeta-adenosyltransferase, EC 2.5.1.17
   ATP + Cobinamide <-> Triphosphate + Adenosyl cobinamide  (cytosol)

3. ATP:cob(I)alamin Co-beta-adenosyltransferase, EC 2.5.1.17
   ATP + Cbl <-> Triphosphate + Calomide  (cytosol)

4. Adenosyl cobinamide kinase, EC 2.7.1.156
   ATP + Adenosyl cobinamide -> H+ + ADP + Adenosyl cobinamide phosphate  (cytosol)

5. Adenosyl cobinamide phosphate guanyltransferase, EC 2.7.7.62
   GTP + Adenosyl cobinamide phosphate <-> PPi + Adenosylcobinamide-GDP  (cytosol)

6. rxn04413, EC 2.7.1.156
   GTP + Adenosyl cobinamide -> H+ + GDP + Adenosyl cobinamide phosphate  (cytosol)

7. cob(I)alamin adenosyltransferase, EC 2.5.1.17
   H2O + ATP + Cbl -> PPi + Phosphate + H+ + Calomide  (cytosol)

Subsystem: adenosylcobinamide-GDP salvage from cobinamide I